One subsystem of AGORA2 Escherichia coli 2866750, a genome-scale metabolic model of Escherichia coli 2866750, version 2.01: 30 reactions and 40 genes.

- 5-Dehydro-D-gluconate + H+ + NADPH <-> D-gluconate + NADP+ in the cytosol. 5-dehydro-D-gluconate reductase (EC 1.1.1.69), no gene assigned. MetaNetX MNXR7181.
- ATP + D-gluconate -> 6-Phospho-D-gluconate + ADP + H+ in the cytosol. gluconokinase (EC 2.7.1.12), encoded by (EC2866750_RS19745 or WP_000108329.1) or (WP_000108329.1 or EC2866750_RS19745). Rhea 19436; KEGG R01737; MetaNetX MNXR100390.
- 6-Phospho-D-gluconate -> 2-Dehydro-3-deoxy-D-gluconate 6-phosphate + H2O in the cytosol. 6-phosphogluconate dehydratase (EC 4.2.1.12), encoded by 1116030.3.2007_2.peg. MetaNetX MNXR1874.
- 2-Dehydro-3-deoxy-D-gluconate 6-phosphate -> Glyceraldehyde 3-phosphate + Pyruvate in the cytosol. 2-dehydro-3-deoxy-phosphogluconate aldolase (EC 4.1.2.14), no gene assigned.
- 2-deoxy-D-ribose 5-phosphate(2-) <-> Acetaldehyde + Glyceraldehyde 3-phosphate in the cytosol. 2-Deoxy-D-ribose-5-phosphate acetaldehyde-lyase (EC 4.1.2.4), encoded by EC2866750_RS24840. MetaNetX MNXR50871.
- Glyceraldehyde 3-phosphate + Sedoheptulose 7-phosphate <-> D-Erythrose 4-phosphate + D-Fructose 6-phosphate in the cytosol. Transaldolase (EC 2.2.1.2), encoded by 1116030.3.2661_41.peg or 1116030.3.4_41.peg. KEGG R01827; MetaNetX MNXR104715.
- Sedoheptulose 1,7-bisphosphate <-> Dihydroxyacetone phosphate + D-Erythrose 4-phosphate in the cytosol. Sedoheptulose 1,7-bisphosphate D-glyceraldehyde-3-phosphate-lyase (EC 4.1.2.13), encoded by EC2866750_RS16240 or EC2866750_RS11165. MetaNetX MNXR2186.
- D-Erythrose 4-phosphate + D-xylulose 5-phosphate(2-) <-> D-Fructose 6-phosphate + Glyceraldehyde 3-phosphate in the cytosol. Transketolase (EC 2.2.1.1), encoded by 1116030.3.2662_42.peg or 1116030.3.3204_42.peg. KEGG R01830; MetaNetX MNXR104869.
- H+ + Thiamine diphosphate + D-xylulose 5-phosphate(2-) <-> alpha,beta-Dihydroxyethyl-ThDP + Glyceraldehyde 3-phosphate in the cytosol. D-xylulose-5-phosphate:thiamin diphosphate glycolaldehydetransferase, encoded by WP_000006822.1.
- alpha-D-Ribose 5-phosphate + D-xylulose 5-phosphate(2-) <-> Glyceraldehyde 3-phosphate + Sedoheptulose 7-phosphate in the cytosol. Transketolase (EC 2.2.1.1), encoded by 1116030.3.2662_42.peg or 1116030.3.3204_42.peg. MetaNetX MNXR104868.
- ATP + Sedoheptulose 7-phosphate -> ADP + H+ + Sedoheptulose 1,7-bisphosphate in the cytosol. ATPSedoheptulose 7-phosphate 1-phosphotransferase (EC 2.7.1.11), encoded by EC2866750_RS22390. MetaNetX MNXR4174.
- 6-Phospho-D-gluconate + NADP+ -> CO2 + NADPH + D-ribulose 5-phosphate(2-) in the cytosol. Phosphogluconate Dehydrogenase (EC 1.1.1.351, 1.1.1.44), encoded by 1116030.3.2131_18.peg. Rhea 10119; KEGG R01528; MetaNetX MNXR100389.
- D-ribulose 5-phosphate(2-) <-> D-xylulose 5-phosphate(2-) in the cytosol. Ribulose 5-Phosphate 3-Epimerase (EC 5.1.3.1), encoded by WP_000816280.1 or EC2866750_RS19470. KEGG R01529; MetaNetX MNXR104083.
- alpha-D-Ribose 5-phosphate <-> D-ribulose 5-phosphate(2-) in the cytosol. Ribose-5-Phosphate Isomerase (EC 5.3.1.6), encoded by 1116030.3.3183_39.peg or 1116030.3.4581_40.peg. MetaNetX MNXR104084.
- ATP + 2-deoxy-D-ribose -> 2-deoxy-D-ribose 5-phosphate(2-) + ADP + H+ in the cytosol. Deoxyribokinase (EC 2.7.1.15), encoded by EC2866750_RS21500 or WP_001300603.1 or WP_000350265.1 or EC2866750_RS16700. Rhea 30874; KEGG R02750; MetaNetX MNXR97781.
- 2-Deoxy-D-ribose 1-phosphate <-> 2-deoxy-D-ribose 5-phosphate(2-) in the cytosol. 2-Deoxy-D-Ribose 1-Phosphate 1, 5-Phosphomutase Ec:5.4.2.7, encoded by (WP_000090624.1 or WP_001390957.1 or EC2866750_RS24850) or EC2866750_RS23720. MetaNetX MNXR4396.
- D-Glucose 6-phosphate + NADP+ -> 6-phospho-D-glucono-1,5-lactone + H+ + NADPH in the cytosol. glucose 6-phosphate dehydrogenase, encoded by WP_000301727.1 or EC2866750_RS10185.
- 6-phospho-D-glucono-1,5-lactone + H2O -> 6-Phospho-D-gluconate + H+ in the cytosol. 6-Phosphogluconolactonase (EC 3.1.1.31), encoded by 1116030.3.723_32.peg. Rhea 12559; KEGG R02035; MetaNetX MNXR102539.
- D-glucose [periplasm] + H2O [periplasm] + Ubiquinone-8 [cytosol] -> D-gluconate [periplasm] + H+ [periplasm] + Ubiquinol-8 [cytosol]. Glucose dehydrogenase (ubiquinone-8 as acceptor), periplasmatic, no gene assigned.
- D-glucose + Ubiquinone-8 -> Gluconolactone + Ubiquinol-8 in the cytosol. D-glucose:ubiquinone oxidoreductase, encoded by WP_001356088.1.
- beta D-glucose + Menaquinone 8 <-> Gluconolactone + Menaquinol 8 in the cytosol. beta-D-Glucose:quinone 1-oxoreductase (menaquinone), encoded by 1116030.3.120_17.peg.
- beta D-glucose + Ubiquinone-8 -> Gluconolactone + Ubiquinol-8 in the cytosol. beta-D-Glucose:quinone 1-oxoreductase (ubiquinone), irreversible, encoded by 1116030.3.120_17.peg.
- Sedoheptulose + ATP <-> Sedoheptulose 1-phosphate + ADP + H+ in the cytosol. ATP:Sedoheptulose 1-Phosphotransferase (EC 2.7.1.3), encoded by EC2866750_RS18965. KEGG R03819.
- 5-Dehydro-D-gluconate + H+ + NADH <-> L-Idonate + NAD+ in the cytosol. L-idonate 5-dehydrogenase (EC 1.1.1.264), no gene assigned. MetaNetX MNXR21918.
- alpha-D-Ribose 1-phosphate <-> alpha-D-Ribose 5-phosphate in the cytosol. Phosphopentomutase (EC 5.4.2.-, 5.4.2.2, 5.4.2.7), encoded by (EC2866750_RS24850 or WP_001390957.1 or WP_000090624.1) or (WP_000775799.1 or EC2866750_RS07035) or EC2866750_RS23720. MetaNetX MNXR103115.
- ATP + alpha-D-Ribose 5-phosphate <-> AMP + H+ + 5-Phospho-alpha-D-ribose 1-diphosphate in the cytosol. Phosphoribosylpyrophosphate Synthetase (EC 2.7.6.1), encoded by WP_001298109.1 or EC2866750_RS06440. MetaNetX MNXR103215.
- ATP + D-ribose -> ADP + H+ + alpha-D-Ribose 5-phosphate in the cytosol. Ribokinase (EC 2.7.1.15), encoded by WP_001300603.1 or EC2866750_RS21500 or WP_000350265.1 or EC2866750_RS16700. MetaNetX MNXR103431.
- ATP + D-ribulose -> ADP + H+ + D-ribulose 5-phosphate(2-) in the cytosol. D-Ribulokinase (EC 2.7.1.47), encoded by (EC2866750_RS00305 or WP_000951795.1) or (WP_001195588.1 or EC2866750_RS11200).
- ATP + L-Ribulose -> ADP + H+ + L-Ribulose 5-phosphate in the cytosol. L-ribulokinase (L-ribulose) (EC 2.7.1.16), encoded by EC2866750_RS00305 or WP_000951795.1. MetaNetX MNXR5448.
- ATP + D-xylulose -> ADP + H+ + D-xylulose 5-phosphate(2-) in the cytosol. Xylulokinase (EC 2.7.1.17), encoded by EC2866750_RS20470. KEGG R01639; MetaNetX MNXR105255.

Genes: EC2866750_RS21500, WP_001300603.1, WP_000350265.1, EC2866750_RS16700, EC2866750_RS24840, 1116030.3.2007_2.peg, EC2866750_RS16240, EC2866750_RS11165, WP_000301727.1, EC2866750_RS10185, WP_001356088.1, 1116030.3.2131_18.peg, EC2866750_RS19745, WP_000108329.1, 1116030.3.120_17.peg, EC2866750_RS18965, EC2866750_RS22390, 1116030.3.723_32.peg, EC2866750_RS24850, WP_001390957.1, WP_000090624.1, WP_000775799.1, EC2866750_RS07035, EC2866750_RS23720, WP_001298109.1, EC2866750_RS06440, EC2866750_RS00305, WP_000951795.1, WP_001195588.1, EC2866750_RS11200, WP_000816280.1, EC2866750_RS19470, 1116030.3.3183_39.peg, 1116030.3.4581_40.peg, 1116030.3.2661_41.peg, 1116030.3.4_41.peg, WP_000006822.1, 1116030.3.2662_42.peg, 1116030.3.3204_42.peg, EC2866750_RS20470

Subsystem: Pentose phosphate pathway